De Novo Triacylglycerol Biosynthesis TG(20:1(11Z)/18:1(9Z)/24:1(15Z)) (SMP0022728, PW023603)

Organism: Homo sapiens
Category: Metabolic

Summary
A triglyceride (TG, triacylglycerol, TAG, or triacylglyceride) is an ester derived from glycerol and three fatty acids. Triglycerides are the main constituents of body fat in humans and other animals, as well as vegetable fat. They are also present in the blood to enable the bidirectional transference of adipose fat and blood glucose from the liver, and are a major component of human skin oils. (Wikipedia) De novo biosynthesis of triglycerides is also known as the phosphatidic acid pathway, and it is mainly associated with the liver and adipose tissue. All membrane-localized enzymes are coloured dark green in the image. First, dihydroxyacetone phosphate (or glycerone phosphate) from glycolysis is used by the cytosolic enzyme glycerol-3-phosphate dehydrogenase [NAD(+)] to synthesize sn-glycerol 3-phosphate. Second, the mitochondrial outer membrane enzyme glycerol-3-phosphate acyltransferase esterifies an acyl-group to the sn-1 position of sn-glycerol 3-phosphate to form 1-acyl-sn-glycerol 3-phosphate (lysophosphatidic acid or LPA). The next three steps are localized to the endoplasmic reticulum membrane. The enzyme 1-acyl-sn-glycerol-3-phosphate acyltransferase converts LPA into phosphatidic acid (1,2-diacyl-sn-glycerol 3-phosphate) by esterifying an acyl-group to the sn-2 position of the glycerol backbone. Next, magnesium-dependent phosphatidate phosphatase catalyzes the conversion of phosphatidic acid into diacylglycerol. Last, the enzyme diacylglycerol O-acyltransferase synthesizes triacylglycerol from diacylglycerol and a fatty acyl-CoA.

Steps
1. NADH + Dihydroxyacetone phosphate + Hydrogen Ion => NAD + Glycerol 3-phosphate; catalysed by Glycerol-3-phosphate dehydrogenase [NAD(+)], cytoplasmic (GPD1)
2. Gondoyl-CoA + Glycerol 3-phosphate => Coenzyme A + LPA(20:1(11Z)/0:0); catalysed by Glycerol-3-phosphate acyltransferase 1, mitochondrial (GPAM)
3. LPA(20:1(11Z)/0:0) + Oleoyl-CoA => Coenzyme A + PA(20:1(11Z)/18:1(9Z)); catalysed by 1-acyl-sn-glycerol-3-phosphate acyltransferase alpha (AGPAT1)
4. Water + PA(20:1(11Z)/18:1(9Z)) => DG(20:1(11Z)/18:1(9Z)/0:0) + Phosphate; catalysed by Phosphatidate phosphatase LPIN1 (LPIN1)
5. DG(20:1(11Z)/18:1(9Z)/0:0) + Nervonoyl-CoA => Coenzyme A + TG(20:1(11Z)/18:1(9Z)/24:1(15Z)); catalysed by Diacylglycerol O-acyltransferase 1 (DGAT1)

Linked pathways
Glycolysis via Dihydroxyacetone phosphate

Proteins
Glycerol-3-phosphate acyltransferase 1, mitochondrial (GPAM, Q9HCL2); Glycerol-3-phosphate dehydrogenase [NAD(+)], cytoplasmic (GPD1, P21695); 1-acyl-sn-glycerol-3-phosphate acyltransferase alpha (AGPAT1, Q99943); Diacylglycerol O-acyltransferase 1 (DGAT1, O75907); Phosphatidate phosphatase LPIN1 (LPIN1, Q14693)

Metabolites
Coenzyme A; DG(20:1(11Z)/18:1(9Z)/0:0); Dihydroxyacetone phosphate; Glycerol 3-phosphate; Gondoyl-CoA; Hydrogen Ion; LPA(20:1(11Z)/0:0); NAD; NADH; Nervonoyl-CoA; Oleoyl-CoA; PA(20:1(11Z)/18:1(9Z)); Phosphate; TG(20:1(11Z)/18:1(9Z)/24:1(15Z)); Water

References
PMID 18238778, PMID 21873652, PMID 16214399, PMID 8944226, PMID 24549054, PMID 7772607, PMID 14702039, PMID 17974005